One subsystem of Path2Models BMID000000142802, a genome-scale metabolic model of Listeria monocytogenes SLCC5850: 10 reactions and 9 genes.
The model assigns no subsystems; reactions are grouped by the KEGG pathway of their KEGG reaction, so a group may be only a fragment of its pathway. Arrows are two-way because the pipeline did not curate directions.

1. L-Glutamate:ammonia ligase (ADP-forming), EC 6.3.1.2
   H(+) + L-glutamine zwitterion + ADP + phosphate ⇌ NH4(+) + ATP + L-glutamate  (intracellular)
   Genes: LMOSLCC5850_1358
   KEGG R00253

2. L-Glutamate:NADP+ oxidoreductase (transaminating), EC 1.4.1.13
   H(+) + 2-oxoglutarate + L-glutamine zwitterion + NADPH ⇌ NADP(+) + 2 L-glutamate  (intracellular)
   Genes: LMOSLCC5850_1795 or LMOSLCC5850_1796 or LMOSLCC5850_0553 or LMOSLCC5850_1959 or LMOSLCC5850_1726
   KEGG R00114

3. L-glutamate:NAD+ oxidoreductase (transaminating), EC 1.4.1.14
   H(+) + NADH(2-) + 2-oxoglutarate + L-glutamine zwitterion ⇌ NAD(+) + 2 L-glutamate  (intracellular)
   Genes: LMOSLCC5850_1795 or LMOSLCC5850_1796 or LMOSLCC5850_0553 or LMOSLCC5850_1959 or LMOSLCC5850_1726
   KEGG R00093

4. L-Glutamate:NADP+ oxidoreductase (deaminating), EC 1.4.1.13, 1.4.1.2, 1.4.1.3, 1.4.1.4
   H2O + NADP(+) + L-glutamate ⇌ H(+) + NH4(+) + 2-oxoglutarate + NADPH  (intracellular)
   Genes: LMOSLCC5850_0553 or LMOSLCC5850_1795 or LMOSLCC5850_1796 or LMOSLCC5850_1959
   KEGG R00248

5. L-glutamate:NAD+ oxidoreductase (deaminating), EC 1.4.1.2, 1.4.1.3, 1.4.1.4
   H2O + NAD(+) + L-glutamate ⇌ H(+) + NADH(2-) + NH4(+) + 2-oxoglutarate  (intracellular)
   Genes: LMOSLCC5850_0553 or LMOSLCC5850_1795 or LMOSLCC5850_1796 or LMOSLCC5850_1959
   KEGG R00243

6. Reduced flavodoxin:dinitrogen oxidoreductase (ATP-hydrolysing), EC 1.19.6.1
   H2O + ATP + 6 a reduced flavodoxin + dinitrogen ⇌ 2 NH4(+) + 6 an oxidized flavodoxin + ADP + phosphate  (intracellular)
   Genes: LMOSLCC5850_1773
   KEGG R05186

7. Carbon-dioxide:ammonia ligase (ADP-forming,carbamate-phosphorylating), EC 6.3.4.16
   3 H(+) + carbamoyl phosphate(2-) + 2 ADP + phosphate ⇌ CO(2) + NH4(+) + H2O + 2 ATP  (intracellular)
   Genes: LMOSLCC5850_0039
   KEGG R00149

8. carbonate hydro-lyase (carbon-dioxide-forming), EC 1.6.5.4, 4.2.1.1
   H(+) + bicarbonate ⇌ CO(2) + H2O  (intracellular)
   Genes: LMOSLCC5850_0811
   KEGG R00132, R10092

9. reduced ferredoxin:dinitrogen oxidoreductase (ATP-hydrolysing), EC 1.18.6.1
   8 H(+) + 8 reduced ferredoxin + 16 H2O + 16 ATP + dinitrogen ⇌ 2 NH4(+) + 8 oxidized ferredoxin + 16 ADP + 16 phosphate + H2  (intracellular)
   Genes: LMOSLCC5850_1773
   KEGG R05185

10. ATP:carbamate phosphotransferase, EC 2.7.2.2, 6.3.4.16
   ATP + carbamate ⇌ carbamoyl phosphate(2-) + ADP  (intracellular)
   Genes: LMOSLCC5850_0039
   KEGG R01395

Genes: LMOSLCC5850_1795, LMOSLCC5850_1796, LMOSLCC5850_0553, LMOSLCC5850_1959, LMOSLCC5850_1726, LMOSLCC5850_1358, LMOSLCC5850_0811, LMOSLCC5850_0039, LMOSLCC5850_1773

Subsystem: Nitrogen metabolism